RNA degradation - Enterobacter sp. AN-K1
KEGG pathway enk03018
Organism: Enterobacter sp. AN-K1 (Prokaryotes > Bacteria > Enterobacteria > Enterobacter)
Genes are placed on KEGG's reference pathway by orthology. The organism may not use every step.
Class: Genetic Information Processing > Folding, sorting and degradation

The correct processing, quality control and turnover of cellular RNA molecules are critical to many aspects in the expression of genetic information. In eukaryotes, two major pathways of mRNA decay exist and both pathways are initiated by poly(A) shortening of the mRNA. In the 5' to 3' pathway, this is followed by decapping which then permits the 5' to 3' exonucleolytic degradation of transcripts. In the 3' to 5' pathway, the exosome, a large multisubunit complex, plays a key role. The exosome exists in archaeal cells, too. In bacteria, endoribonuclease E, a key enzyme involved in RNA decay and processing, organizes a protein complex called degradosome. RNase E or R interacts with the phosphate-dependent exoribonuclease polynucleotide phosphorylase, DEAD-box helicases, and additional factors in the RNA-degrading complex.

[Genes]
- pfkA (LOC22_10195): 6-phosphofructokinase [K00850; EC 2.7.1.11]
- ppk1 (LOC22_04210): polyphosphate kinase 1 [K00937; EC 2.7.4.1]
- pnp (LOC22_07915): polyribonucleotide nucleotidyltransferase [K00962; EC 2.7.7.8]
- pcnB (LOC22_14740): polynucleotide adenylyltransferase PcnB [K00970; EC 2.7.7.19]
- eno (LOC22_06085): phosphopyruvate hydratase [K01689; EC 4.2.1.11]
- rho (LOC22_11650): transcription termination factor Rho [K03628]
- recQ (LOC22_11815): ATP-dependent DNA helicase RecQ [K03654; EC 5.6.2.4]
- hfq (LOC22_12920): host factor-I protein [K03666]
- rhlB (LOC22_11640): ATP-dependent RNA helicase RhlB [K03732; EC 5.6.2.7]
- dnaK (LOC22_14135): molecular chaperone DnaK [K04043]
- groL (LOC22_12755): chaperonin GroEL [K04077; EC 5.6.1.7]
- LOC22_07900: DEAD/DEAH family ATP-dependent RNA helicase [K05592; EC 5.6.2.7]
- rne (LOC22_18940): ribonuclease E [K08300; EC 3.1.26.12]
- rppH (LOC22_06300): putative (di)nucleoside polyphosphate hydrolase [K08311; EC 3.6.1.-]
- rhlE (LOC22_17495): ATP-dependent RNA helicase RhlE [K11927; EC 5.6.2.7]
- rnr (LOC22_12955): ribonuclease R [K12573; EC 3.1.13.1]
- ppk2 (LOC22_21585): polyphosphate kinase 2 [K22468; EC 2.7.4.34]
